Amino sugar and nucleotide sugar metabolism - Synechococcus sp. CC9902
KEGG pathway sye00520
Organism: Synechococcus sp. CC9902 (Prokaryotes > Bacteria > Cyanobacteriota > Synechococcus)
Genes are placed on KEGG's reference pathway by orthology. The organism may not use every step.
Class: Metabolism > Glycan biosynthesis and metabolism

[UDP-MurNAc biosynthesis, Fru-6P => UDP-MurNAc (module M00995, complete in this genome)]
(1) D-Fructose 6-phosphate => D-Glucosamine 6-phosphate. L-Glutamine + D-Fructose 6-phosphate <=> L-Glutamate + D-Glucosamine 6-phosphate (R00768, EC 2.6.1.16). Catalysed by glutamine---fructose-6-phosphate transaminase (isomerizing): Syncc9902_0172.
(2) D-Glucosamine 6-phosphate <=> alpha-D-Glucosamine 1-phosphate. alpha-D-Glucosamine 1-phosphate <=> D-Glucosamine 6-phosphate (R02060, EC 5.4.2.10). Catalysed by phosphoglucosamine mutase: Syncc9902_2067.
(3) alpha-D-Glucosamine 1-phosphate => N-Acetyl-alpha-D-glucosamine 1-phosphate. Acetyl-CoA + alpha-D-Glucosamine 1-phosphate <=> CoA + N-Acetyl-alpha-D-glucosamine 1-phosphate (R05332, EC 2.3.1.157). Catalysed by bifunctional UDP-N-acetylglucosamine pyrophosphorylase / glucosamine-1-phosphate N-acetyltransferase: Syncc9902_1328.
(4) N-Acetyl-alpha-D-glucosamine 1-phosphate => UDP-N-acetyl-alpha-D-glucosamine. UTP + N-Acetyl-alpha-D-glucosamine 1-phosphate <=> Diphosphate + UDP-N-acetyl-alpha-D-glucosamine (R00416, EC 2.7.7.23). Catalysed by bifunctional UDP-N-acetylglucosamine pyrophosphorylase / glucosamine-1-phosphate N-acetyltransferase: Syncc9902_1328.
(5) UDP-N-acetyl-alpha-D-glucosamine => UDP-N-acetyl-3-(1-carboxyvinyl)-D-glucosamine. Phosphoenolpyruvate + UDP-N-acetyl-alpha-D-glucosamine <=> UDP-N-acetyl-3-(1-carboxyvinyl)-D-glucosamine + Orthophosphate (R00660, EC 2.5.1.7). Catalysed by UDP-N-acetylglucosamine 1-carboxyvinyltransferase: Syncc9902_1533.
(6) UDP-N-acetyl-3-(1-carboxyvinyl)-D-glucosamine => UDP-N-acetylmuramate. UDP-N-acetylmuramate + NAD+ <=> UDP-N-acetyl-3-(1-carboxyvinyl)-D-glucosamine + NADH + H+ (R03191, EC 1.3.1.98). Catalysed by UDP-N-acetylmuramate dehydrogenase: Syncc9902_0024. Alternatively: UDP-N-acetylmuramate + NADP+ <=> UDP-N-acetyl-3-(1-carboxyvinyl)-D-glucosamine + NADPH + H+ (R03192, EC 1.3.1.98). Catalysed by UDP-N-acetylmuramate dehydrogenase: Syncc9902_0024.

[UDP-Glc biosynthesis, Glc => UDP-Glc (module M00549, complete in this genome)]
(1) alpha-D-Glucose => alpha-D-Glucose 6-phosphate. ATP + alpha-D-Glucose <=> ADP + alpha-D-Glucose 6-phosphate (R01786, EC 2.7.1.2). Catalysed by glucokinase: Syncc9902_0933; glucokinase: Syncc9902_0926.
(2) alpha-D-Glucose 6-phosphate <=> D-Glucose 1-phosphate. D-Glucose 1-phosphate <=> alpha-D-Glucose 6-phosphate (R00959, EC 5.4.2.2). Catalysed by phosphoglucomutase: Syncc9902_0392.
(3) D-Glucose 1-phosphate <=> UDP-glucose. Reaction R00289. No gene is listed for this step.

[UDP-GlcA/GalA biosynthesis, UDP-Glc => UDP-GlcA => UDP-GalA (module M00999, complete in this genome)]
(1) UDP-glucose => UDP-glucuronate. UDP-glucose + H2O + 2 NAD+ <=> UDP-glucuronate + 2 NADH + 2 H+ (R00286, EC 1.1.1.22). Catalysed by UDPglucose 6-dehydrogenase: Syncc9902_0222.
(2) UDP-glucuronate <=> UDP-D-galacturonate (R01385, EC 5.1.3.6). Catalysed by UDP-glucuronate 4-epimerase: Syncc9902_0223.

[GDP-Man biosynthesis, Fru-6P => GDP-Man (module M01000, partly present)]
(1) D-Fructose 6-phosphate <=> D-Mannose 6-phosphate. D-Mannose 6-phosphate <=> D-Fructose 6-phosphate (R00772, EC 5.3.1.8). Catalysed by mannose-6-phosphate isomerase: Syncc9902_1408; mannose-1-phosphate guanylyltransferase / mannose-6-phosphate isomerase: Syncc9902_0175.
(2) D-Mannose 6-phosphate <=> D-Mannose 1-phosphate. Reaction R01818. No gene is listed for this step.
(3) D-Mannose 1-phosphate <=> GDP-mannose. GTP + D-Mannose 1-phosphate <=> Diphosphate + GDP-mannose (R00885, EC 2.7.7.13). Catalysed by mannose-1-phosphate guanylyltransferase: Syncc9902_0289; mannose-1-phosphate guanylyltransferase / mannose-6-phosphate isomerase: Syncc9902_0175.

[Further reactions]
  1,6-Anhydro-N-acetyl-beta-muramate => N-Acetylmuramic acid 6-phosphate. ATP + 1,6-Anhydro-N-acetyl-beta-muramate + H2O <=> ADP + N-Acetylmuramic acid 6-phosphate (R12755, EC 2.7.1.170). Catalysed by anhydro-N-acetylmuramic acid kinase: Syncc9902_0378.
  UDP-glucuronate => UDP-D-xylose. UDP-glucuronate <=> UDP-D-xylose + CO2 (R01384, EC 4.1.1.35). Catalysed by UDP-glucuronate decarboxylase: Syncc9902_0221.
  UDP-glucose <=> UDP-alpha-D-galactose (R00291, EC 5.1.3.2). Catalysed by UDP-glucose 4-epimerase: Syncc9902_0215.
  D-Glucosamine 6-phosphate => D-Fructose 6-phosphate. D-Glucosamine 6-phosphate + H2O <=> D-Fructose 6-phosphate + Ammonia (R00765, EC 3.5.99.6). Catalysed by glucosamine-6-phosphate deaminase: Syncc9902_0534.
  UDP-N-acetyl-alpha-D-glucosamine <=> UDP-N-acetyl-D-mannosamine (R00420, EC 5.1.3.14). Catalysed by UDP-N-acetylglucosamine 2-epimerase (non-hydrolysing): Syncc9902_1723.
  N-Acetyl-D-mannosamine 6-phosphate <=> N-Acetyl-D-glucosamine 6-phosphate. N-Acetyl-D-glucosamine 6-phosphate <=> N-Acetyl-D-mannosamine 6-phosphate (R02087, EC 5.1.3.9). Catalysed by N-acylglucosamine-6-phosphate 2-epimerase: Syncc9902_1748.
  N-Acetyl-D-glucosamine 6-phosphate => D-Glucosamine 6-phosphate. N-Acetyl-D-glucosamine 6-phosphate + H2O <=> D-Glucosamine 6-phosphate + Acetate (R02059, EC 3.5.1.25). Catalysed by N-acetylglucosamine-6-phosphate deacetylase: Syncc9902_2104.
  N-Acetylmuramic acid 6-phosphate <=> N-Acetyl-D-glucosamine 6-phosphate. (R)-Lactate + N-Acetyl-D-glucosamine 6-phosphate <=> N-Acetylmuramic acid 6-phosphate + H2O (R08555, EC 4.2.1.126). Catalysed by N-acetylmuramic acid 6-phosphate etherase: Syncc9902_1095.
  alpha-D-Glucose 6-phosphate <=> beta-D-Fructose 6-phosphate (R02740, EC 5.3.1.9). Catalysed by glucose-6-phosphate isomerase: Syncc9902_1105.
  alpha-D-Glucose 6-phosphate <=> D-Fructose 6-phosphate (R13199, EC 5.3.1.9). Catalysed by glucose-6-phosphate isomerase: Syncc9902_1105.
  D-Glucose 1-phosphate <=> ADP-glucose. ATP + D-Glucose 1-phosphate <=> Diphosphate + ADP-glucose (R00948, EC 2.7.7.27). Catalysed by glucose-1-phosphate adenylyltransferase: Syncc9902_1227.
  UDP-glucose => UDP-6-sulfoquinovose. UDP-glucose + Sulfite <=> UDP-6-sulfoquinovose + H2O (R05775, EC 3.13.1.1). Catalysed by UDP-sulfoquinovose synthase: Syncc9902_0049.
  GDP-L-fucose <=> GDP-4-dehydro-6-deoxy-D-mannose. GDP-L-fucose + NADP+ <=> GDP-4-dehydro-6-deoxy-D-mannose + NADPH + H+ (R05692, EC 1.1.1.271). Catalysed by GDP-L-fucose synthase: Syncc9902_0173.
  D-Fructose => D-Fructose 6-phosphate. ATP + D-Fructose <=> ADP + D-Fructose 6-phosphate (R00760, EC 2.7.1.4). Catalysed by fructokinase: Syncc9902_0144.

[Other genes on the map]
  Syncc9902_0101: capsular polysaccharide biosynthesis protein [K15894; EC 4.2.1.115]
  Syncc9902_0174: GDP-mannose 4,6-dehydratase [K01711; EC 4.2.1.47]
  Syncc9902_0096: spore coat polysaccharide biosynthesis protein spsC [K13010; EC 2.6.1.102]

[Modules complete in this genome]
  UDP-Glc biosynthesis, Glc => UDP-Glc (M00549)
  UDP-GlcNAc biosynthesis, prokaryotes, Fru-6P => UDP-GlcNAc (M00909)
  UDP-MurNAc biosynthesis, Fru-6P => UDP-MurNAc (M00995)
  UDP-GlcA/GalA biosynthesis, UDP-Glc => UDP-GlcA => UDP-GalA (M00999)
